lane821s003035_bin.1.p (franciscozorrilla/soil_auxo): Alternate Carbon and Nitrogen source, Amines and Polyamines Metabolism
Organism: an organism or community that the file does not name
7 reactions.
The model file names no subsystems; reactions are grouped by the subsystem or pathway that their identifiers have in BiGG, VMH, KEGG or MetaCyc, so a group may be only a fragment of its pathway.

1. CHOLINE-SULFATASE-RXN, EC 3.1.6.6
   Choline sulfate + H2O => Choline + H+ + Sulfate  (cytosol)

2. Carnitine 3 dehydrogenase
   L-Carnitine + NAD+ => 3 dehydrocarnitine + H+ + NADH  (cytosol)

3. 3 oxoacid CoA transferase  Succinyl CoA dehydrocarnitine
   3 dehydrocarnitine + Succinyl-CoA => 3 dehydrocarnitine coenzyme A + Succinate  (cytosol)

4. Glycine betaine CoA C acetyltransferase
   CoA + 3 dehydrocarnitine coenzyme A <=> Acetyl-CoA + Glycine betaine coenzyme A  (cytosol)

5. Glycine betaine CoA thioesterase
   Glycine betaine coenzyme A + H2O => CoA + Glycine betaine + H+  (cytosol)

6. Glycine betaine demethylase
   Glycine betaine + H2O + O2 => N,N-Dimethylglycine + Formaldehyde + Hydrogen peroxide  (cytosol)

7. Dimethylglycine dehydrogenase
   N,N-Dimethylglycine + H2O + NAD+ <=> Formaldehyde + H+ + NADH + Sarcosine  (cytosol)